De Novo Triacylglycerol Biosynthesis TG(16:0/18:0/18:2(9Z,12Z)) (SMP0015914, PW016789)

Organism: Homo sapiens
Category: Metabolite Pathway / Metabolic

Reactions and transport:
1. NADH + Dihydroxyacetone phosphate + Hydrogen Ion => NAD + Glycerol 3-phosphate; catalysed by Glycerol-3-phosphate dehydrogenase [NAD(+)], cytoplasmic (GPD1)
2. Palmityl-CoA + Glycerol 3-phosphate => Coenzyme A + LPA(16:0/0:0); catalysed by Glycerol-3-phosphate acyltransferase 1, mitochondrial (GPAM)
3. Stearoyl-CoA + LPA(16:0/0:0) => Coenzyme A + PA(16:0/18:0); catalysed by 1-acyl-sn-glycerol-3-phosphate acyltransferase alpha (AGPAT1)
4. Water + PA(16:0/18:0) => DG(16:0/18:0/0:0) + Phosphate; catalysed by Phosphatidate phosphatase LPIN1 (LPIN1)
5. Linoleoyl-CoA + DG(16:0/18:0/0:0) => Coenzyme A + TG(16:0/18:0/18:2(9Z,12Z))[iso6]; catalysed by Diacylglycerol O-acyltransferase 1 (DGAT1)

Linked pathways:
Glycolysis via Dihydroxyacetone phosphate

Proteins:
1-acyl-sn-glycerol-3-phosphate acyltransferase alpha (AGPAT1, Q99943); Diacylglycerol O-acyltransferase 1 (DGAT1, O75907); Glycerol-3-phosphate acyltransferase 1, mitochondrial (GPAM, Q9HCL2); Glycerol-3-phosphate dehydrogenase [NAD(+)], cytoplasmic (GPD1, P21695); Phosphatidate phosphatase LPIN1 (LPIN1, Q14693)

Metabolites:
Coenzyme A; DG(16:0/18:0/0:0); Dihydroxyacetone phosphate; Glycerol 3-phosphate; Hydrogen Ion; LPA(16:0/0:0); Linoleoyl-CoA; NAD; NADH; PA(16:0/18:0); Palmityl-CoA; Phosphate; Stearoyl-CoA; TG(16:0/18:0/18:2(9Z,12Z))[iso6]; Water

Summary:
A triglyceride (TG, triacylglycerol, TAG, or triacylglyceride) is an ester derived from glycerol and three fatty acids. Triglycerides are the main constituents of body fat in humans and other animals, as well as vegetable fat. They are also present in the blood to enable the bidirectional transference of adipose fat and blood glucose from the liver, and are a major component of human skin oils. (Wikipedia) De novo biosynthesis of triglycerides is also known as the phosphatidic acid pathway, and it is mainly associated with the liver and adipose tissue. All membrane-localized enzymes are coloured dark green in the image. First, dihydroxyacetone phosphate (or glycerone phosphate) from glycolysis is used by the cytosolic enzyme glycerol-3-phosphate dehydrogenase [NAD(+)] to synthesize sn-glycerol 3-phosphate. Second, the mitochondrial outer membrane enzyme glycerol-3-phosphate acyltransferase esterifies an acyl-group to the sn-1 position of sn-glycerol 3-phosphate to form 1-acyl-sn-glycerol 3-phosphate (lysophosphatidic acid or LPA). The next three steps are localized to the endoplasmic reticulum membrane. The enzyme 1-acyl-sn-glycerol-3-phosphate acyltransferase converts LPA into phosphatidic acid (1,2-diacyl-sn-glycerol 3-phosphate) by esterifying an acyl-group to the sn-2 position of the glycerol backbone. Next, magnesium-dependent phosphatidate phosphatase catalyzes the conversion of phosphatidic acid into diacylglycerol. Last, the enzyme diacylglycerol O-acyltransferase synthesizes triacylglycerol from diacylglycerol and a fatty acyl-CoA.

References:
PMID 18238778, PMID 21873652, PMID 16214399, PMID 8944226, PMID 24549054, PMID 7772607, PMID 14702039, PMID 17974005